Biosynthesis of type II polyketide products in Escherichia coli (strain UTI89 / UPEC)
Subsystem of Path2Models BMID000000141092, a genome-scale metabolic model of Escherichia coli (strain UTI89 / UPEC). It holds 1 reaction and 2 genes.
The model assigns no subsystems; reactions are grouped by the KEGG pathway of their KEGG reaction, so a group may be only a fragment of its pathway. Arrows are two-way because the pipeline did not curate directions.

- 2 H(+) + NADH(2-) + flavin mononucleotide <=> FMNH2 + NAD(+) in the intracellular. FMNH2:NAD+ oxidoreductase (EC 1.5.1.-, 1.5.1.29, 1.5.1.39, 1.5.1.41, 1.5.1.42), encoded by UTI89_C4429 or UTI89_C1009. KEGG R05705.